# Quorum sensing - Paenibacillus sp. CAA11
KEGG pathway pacl02024
Organism: Paenibacillus sp. CAA11 (Prokaryotes > Bacteria > Bacilli > Paenibacillus)
The steps and any description are KEGG's general ones. This genome's genes are matched to them by orthology.
Only part of this genome's gene assignments is listed here.
Class: Cellular Processes > Cellular community - prokaryotes

Genes
- trpE (DCC85_12765): anthranilate synthase component I [K01657; EC 4.1.3.27]
- DCC85_20025: preprotein translocase subunit SecA [K03070; EC 7.4.2.8]
- secA2 (DCC85_22190): preprotein translocase subunit SecA [K03070; EC 7.4.2.8]
- secE (DCC85_19605): preprotein translocase subunit SecE [K03073]
- yajC (DCC85_16825): preprotein translocase subunit YajC [K03210]
- spo0A (DCC85_13190): two-component system, response regulator, stage 0 sporulation protein A [K07699]
- ribD (DCC85_13020): diaminohydroxyphosphoribosylaminopyrimidine deaminase / 5-amino-6-(5-phosphoribosylamino)uracil reductase [K11752; EC 3.5.4.26, 1.1.1.193]
- DCC85_14865: peptide ABC transporter ATP-binding protein [K15583]
- DCC85_19075: hypothetical protein [K20483; EC 3.13.2.4]
- DCC85_04160: sensor histidine kinase [K20487; EC 2.7.13.3]
